One subsystem of AGORA2 Enterococcus faecium 9830512 2, a genome-scale metabolic model of Enterococcus faecium 9830512 2, version 2.01: 29 reactions and 37 genes.

reaction | equation | compartment | EC | gene rule | PMID
6-phospho-beta-glucosidase | H2O + Salicin 6-phosphate => 2-(Hydroxymethyl)phenol + D-Glucose 6-phosphate | cytosol | 3.2.1.86 | SGK_RS09805 or SGK_RS09810 or SGK_RS07360 | -
alpha-D-Glucose 6-phosphate ketol-isomerase | D-Glucose 6-phosphate <=> beta-D-glucose 6-phosphate | cytosol | 5.3.1.9 | SGK_RS10470 | -
beta-D-Glucose 6-phosphate ketol-isomerase | beta-D-glucose 6-phosphate <=> D-Fructose 6-phosphate | cytosol | 5.3.1.9 | SGK_RS10470 | -
Phosphofructokinase | ATP + D-Fructose 6-phosphate => ADP + D-Fructose 1,6-bisphosphate + H+ | cytosol | 2.7.1.11 | 1157435.3.2208_22.peg | -
Fructose-Bisphosphate Aldolase | D-Fructose 1,6-bisphosphate <=> Dihydroxyacetone phosphate + Glyceraldehyde 3-phosphate | cytosol | 4.1.2.13 | 1157435.3.2425_5.peg or 1157435.3.2464_4.peg or 1157435.3.341_5.peg | -
Triose-Phosphate Isomerase | Dihydroxyacetone phosphate <=> Glyceraldehyde 3-phosphate | cytosol | 5.3.1.1 | 1157435.3.1289_45.peg | -
Glyceraldehyde-3-Phosphate Dehydrogenase | Glyceraldehyde 3-phosphate + NAD+ + phosphate <=> 3-Phospho-D-glyceroyl phosphate + H+ + NADH | cytosol | 1.2.1.12, 1.2.1.59 | 1157435.3.1287_11.peg or 1157435.3.1940_11.peg | -
Phosphoglycerate Kinase | 3-Phospho-D-glycerate + ATP <=> 3-Phospho-D-glyceroyl phosphate + ADP | cytosol | 2.7.2.3 | 1157435.3.1288_30.peg | -
Fructose-Bisphosphatase | D-Fructose 1,6-bisphosphate + H2O => D-Fructose 6-phosphate + phosphate | cytosol | 3.1.3.11 | 1157435.3.1258_9.peg | -
Glucose-6-Phosphate Isomerase | D-Glucose 6-phosphate <=> D-Fructose 6-phosphate | cytosol | 5.3.1.9 | 1157435.3.1501_27.peg | -
phosphoglucomutase | beta D-Glucose 1-phosphate <=> beta-D-glucose 6-phosphate | cytosol | 5.4.2.2 | SGK_RS05100 or SGK_RS15045 or SGK_RS08820 or SGK_RS05570 | -
Phosphoglucomutase | D-Glucose 1-phosphate <=> D-Glucose 6-phosphate | cytosol | 5.4.2.2, 5.4.2.5, 5.4.2.8 | SGK_RS09820 | -
Salicin 6 phosphate glucohydrolase | H2O + Salicin 6-phosphate => 2-(Hydroxymethyl)phenol + beta-D-glucose 6-phosphate | cytosol | 3.2.1.86 | SGK_RS07360 or SGK_RS09810 or SGK_RS09805 | -
Arbutin 6-phosphate glucohydrolase | Arbutin 6-phosphate + H2O => D-Glucose 6-phosphate + Hydroquinone | cytosol | 3.2.1.86 | SGK_RS07360 or SGK_RS09810 or SGK_RS09805 | -
Arbutin 6-phosphate glucohydrolase | Arbutin 6-phosphate + H2O => beta-D-glucose 6-phosphate + Hydroquinone | cytosol | 3.2.1.86 | SGK_RS09810 or SGK_RS07360 or SGK_RS09805 | -
Acetyl Coenzyme A Synthetase | Acetate + ATP + CoA => Acetyl-CoA + AMP + Diphosphate | cytosol | 6.2.1.1 | - | -
pyruvate dehydrogenase (dihydrolipoamide) reversible | S-Acetyldihydrolipoamide + CoA <=> Acetyl-CoA + dihydrolipoamide | cytosol | 2.3.1.12 | SGK_RS12860 | -
pyruvate dehydrogenase (dihydrolipoamide dehydrogenase) | dihydrolipoamide + NAD+ => H+ + lipoamide + NADH | cytosol | 1.8.1.4 | SGK_RS12855 or SGK_RS08300 | -
alcohol dehydrogenase (ethanol) | Ethanol + NAD+ <=> Acetaldehyde + H+ + NADH | cytosol | 1.1.1.1, 1.1.1.71 | SGK_RS04285 | -
6-phospho-beta-glucosidase | 6-Phospho-beta-D-glucosyl-(1,4)-D-glucose + H2O => D-Glucose 6-phosphate + D-glucose | cytosol | 3.2.1.86 | SGK_RS09805 or SGK_RS07360 or SGK_RS09810 | -
aldose 1-epimerase (glucose), reversible | beta D-glucose <=> D-glucose | cytosol | 5.1.3.3 | SGK_RS05250 or SGK_RS08195 or SGK_RS05095 | -
Hexokinase (D-Glucose:ATP) | ATP + D-glucose => ADP + D-Glucose 6-phosphate + H+ | cytosol | 2.7.1.1, 2.7.1.2 | SGK_RS10585 | -
Enolase | D-Glycerate 2-phosphate <=> H2O + Phosphoenolpyruvate | cytosol | 4.2.1.11 | 1157435.3.1290_3.peg | -
Pyruvate Kinase | ADP + H+ + Phosphoenolpyruvate => ATP + Pyruvate | cytosol | 2.7.1.40 | 1157435.3.2207_36.peg | -
L-Lactate Dehydrogenase | L-lactate + NAD+ <=> H+ + NADH + Pyruvate | cytosol | 1.1.1.27 | SGK_RS12125 or SGK_RS06045 | -
fructose-1-phosphate kinase | ATP + D-Fructose 1-phosphate => ADP + D-Fructose 1,6-bisphosphate + H+ | cytosol | 2.7.1.56 | SGK_RS09975 and (SGK_RS09975 or SGK_RS11015) | -
ATPD-glucose 6-phosphotransferase | ATP + beta D-glucose => ADP + beta-D-glucose 6-phosphate + H+ | cytosol | 2.7.1.1 | SGK_RS10585 | -
Phosphofructokinase | ATP + D-Tagatose 6-phosphate => ADP + H+ + D-Tagatose 1,6-biphosphate | cytosol | 2.7.1.11 | (SGK_RS09975 and (SGK_RS09975 or SGK_RS11015)) or SGK_RS13875 | -
Phosphoglycerate Mutase | D-Glycerate 2-phosphate <=> 3-Phospho-D-glycerate | cytosol | 5.4.2.1, 5.4.2.11, 5.4.2.12 | 1157435.3.1168_33.peg or 1157435.3.1653_33.peg or 1157435.3.58_33.peg | -

Genes: SGK_RS09805, SGK_RS09810, SGK_RS07360, SGK_RS04285, 1157435.3.1290_3.peg, 1157435.3.2425_5.peg, 1157435.3.2464_4.peg, 1157435.3.341_5.peg, 1157435.3.1258_9.peg, SGK_RS09975, SGK_RS11015, SGK_RS10470, SGK_RS05250, SGK_RS08195, SGK_RS05095, 1157435.3.1287_11.peg, 1157435.3.1940_11.peg, SGK_RS10585, SGK_RS12125, SGK_RS06045, SGK_RS12860, SGK_RS12855, SGK_RS08300, 1157435.3.2208_22.peg, SGK_RS13875, 1157435.3.1501_27.peg, 1157435.3.1288_30.peg, 1157435.3.1168_33.peg, 1157435.3.1653_33.peg, 1157435.3.58_33.peg, SGK_RS09820, SGK_RS05100, SGK_RS15045, SGK_RS08820, SGK_RS05570, 1157435.3.2207_36.peg, 1157435.3.1289_45.peg

Subsystem: Glycolysis/gluconeogenesis